A KEGG organism pathway
Organism: Chlamydia muridarum Nigg3 clone G28.38.1 (Prokaryotes > Bacteria > Chlamydiota > Chlamydia)
The steps and any description are KEGG's general ones. This genome's genes are matched to them by orthology.

Reactions:
Thiamin diphosphate => Thiamin triphosphate. Thiamin diphosphate + ADP <=> Thiamin triphosphate + AMP (R11319, EC 2.7.4.3). Catalysed by adenylate kinase: NC81_02005.
D-Glyceraldehyde 3-phosphate + Pyruvate => 1-Deoxy-D-xylulose 5-phosphate. Pyruvate + D-Glyceraldehyde 3-phosphate <=> 1-Deoxy-D-xylulose 5-phosphate + CO2 (R05636, EC 2.2.1.7). Catalysed by 1-deoxy-D-xylulose-5-phosphate synthase: NC81_03080.
[Enzyme]-cysteine + L-Cysteine => [Enzyme]-S-sulfanylcysteine. [Enzyme]-cysteine + L-Cysteine <=> [Enzyme]-S-sulfanylcysteine + L-Alanine (R07460, EC 2.8.1.7). Catalysed by cysteine desulfurase: NC81_00495, NC81_02680.

The pathway described above: Thiamine metabolism - Chlamydia muridarum Nigg3 clone G28.38.1
KEGG pathway cmg00730
Class: Metabolism > Metabolism of cofactors and vitamins
